Biosynthesis of secondary metabolites - Serratia sp. AS12 (part 3 of 3)
KEGG pathway srs01110
Organism: Serratia sp. AS12 (Prokaryotes > Bacteria > Enterobacteria > Serratia)
Projected from a reference pathway through KEGG orthologs, so not all of it need apply to this organism.

[Further reactions]
* Phosphatidylcholine <=> (9Z,12Z,15Z)-Octadecatrienoic acid. Phosphatidylcholine + H2O <=> 1-Acyl-sn-glycero-3-phosphocholine + (9Z,12Z,15Z)-Octadecatrienoic acid (R07859, EC 3.1.1.4). Catalysed by phospholipase A1/A2: SerAS12_0153.
* Phosphatidylcholine <=> (9Z,12Z,15Z)-Octadecatrienoic acid. Phosphatidylcholine + H2O <=> 2-Acyl-sn-glycero-3-phosphocholine + (9Z,12Z,15Z)-Octadecatrienoic acid (R07860, EC 3.1.1.32). Catalysed by phospholipase A1/A2: SerAS12_0153.
* Phosphatidylethanolamine <=> 1,2-Diacyl-sn-glycerol. Phosphatidylethanolamine + H2O <=> 1,2-Diacyl-sn-glycerol + Ethanolamine phosphate (R02052, EC 3.1.4.3). Catalysed by phospholipase C: SerAS12_4332.
* ADP <=> ATP. ATP + NDP <=> ADP + Nucleoside triphosphate (R00331, EC 2.7.4.6). Catalysed by nucleoside-diphosphate kinase: SerAS12_3818.
* L-Glutamate 5-semialdehyde <=> L-Glutamyl 5-phosphate. L-Glutamate 5-semialdehyde + Orthophosphate + NADP+ <=> L-Glutamyl 5-phosphate + NADPH + H+ (R03313, EC 1.2.1.41). Catalysed by glutamate-5-semialdehyde dehydrogenase: SerAS12_0893.
* N-Acetyl-L-glutamate 5-semialdehyde <=> N-Acetyl-L-glutamate 5-phosphate. N-Acetyl-L-glutamate 5-semialdehyde + Orthophosphate + NADP+ <=> N-Acetyl-L-glutamate 5-phosphate + NADPH + H+ (R03443, EC 1.2.1.38). Catalysed by N-acetyl-gamma-glutamyl-phosphate reductase: SerAS12_4876.
* L-Ornithine <=> Putrescine. L-Ornithine <=> Putrescine + CO2 (R00670, EC 4.1.1.17). Catalysed by ornithine decarboxylase: SerAS12_4253.
* S-Adenosylmethioninamine + Putrescine <=> Spermidine. S-Adenosylmethioninamine + Putrescine <=> 5'-Methylthioadenosine + Spermidine (R01920, EC 2.5.1.16). Catalysed by spermidine synthase: SerAS12_4209.
* sn-Glycerol 3-phosphate <=> Glycerone phosphate. sn-Glycerol 3-phosphate + NAD+ <=> Glycerone phosphate + NADH + H+ (R00842, EC 1.1.1.94). Catalysed by glycerol-3-phosphate dehydrogenase (NAD(P)+): SerAS12_4913.
* sn-Glycerol 3-phosphate <=> Glycerone phosphate. sn-Glycerol 3-phosphate + NADP+ <=> Glycerone phosphate + NADPH + H+ (R00844, EC 1.1.1.94). Catalysed by glycerol-3-phosphate dehydrogenase (NAD(P)+): SerAS12_4913.
* sn-Glycerol 3-phosphate <=> Glycerone phosphate. sn-Glycerol 3-phosphate + FAD <=> Glycerone phosphate + FADH2 (R00848, EC 1.1.5.3). Catalysed by glycerol-3-phosphate dehydrogenase: SerAS12_0162, SerAS12_4735; glycerol-3-phosphate dehydrogenase subunit B: SerAS12_0163; glycerol-3-phosphate dehydrogenase subunit C: SerAS12_0164.
* sn-Glycerol 3-phosphate <=> 1-Acyl-sn-glycerol 3-phosphate. sn-Glycerol 3-phosphate + Acyl-CoA <=> 1-Acyl-sn-glycerol 3-phosphate + CoA (R00851, EC 2.3.1.15). Catalysed by glycerol-3-phosphate O-acyltransferase: SerAS12_4567.
* sn-Glycerol 3-phosphate <=> 1-Acyl-sn-glycerol 3-phosphate. Acyl phosphate + sn-Glycerol 3-phosphate <=> 1-Acyl-sn-glycerol 3-phosphate + Orthophosphate (R12241, EC 2.3.1.275). Catalysed by acyl phosphate:glycerol-3-phosphate acyltransferase: SerAS12_4405.
* D-Ribulose 5-phosphate <=> D-Xylulose 5-phosphate (R01529, EC 5.1.3.1). Catalysed by ribulose-phosphate 3-epimerase: SerAS12_4694.
* 2-Polyprenyl-6-methoxyphenol <=> 2-Polyprenyl-6-methoxy-1,4-benzoquinone. 2-Polyprenyl-6-methoxyphenol + Oxygen <=> 2-Polyprenyl-6-methoxy-1,4-benzoquinone + H2O (R08773, EC 1.14.13.-). Catalysed by 2-octaprenyl-6-methoxyphenol hydroxylase: SerAS12_4126.
* 2-Polyprenyl-6-methoxy-1,4-benzoquinone <=> 2-Polyprenyl-3-methyl-6-methoxy-1,4-benzoquinone. 2-Polyprenyl-6-methoxy-1,4-benzoquinone + S-Adenosyl-L-methionine <=> 2-Polyprenyl-3-methyl-6-methoxy-1,4-benzoquinone + S-Adenosyl-L-homocysteine (R08774). Catalysed by demethylmenaquinone methyltransferase / 2-methoxy-6-polyprenyl-1,4-benzoquinol methylase: SerAS12_0204.
* 2-Polyprenyl-3-methyl-6-methoxy-1,4-benzoquinone <=> 2-Polyprenyl-3-methyl-5-hydroxy-6-methoxy-1,4-benzoquinone. 2-Polyprenyl-3-methyl-6-methoxy-1,4-benzoquinone + Reduced acceptor + Oxygen <=> 2-Polyprenyl-3-methyl-5-hydroxy-6-methoxy-1,4-benzoquinone + Acceptor + H2O (R08775, EC 1.14.13.-). Catalysed by 3-demethoxyubiquinol 3-hydroxylase: SerAS12_1193.
* D-Fructose 6-phosphate <=> D-Fructose 1,6-bisphosphate. ATP + D-Fructose 6-phosphate <=> ADP + D-Fructose 1,6-bisphosphate (R00756, EC 2.7.1.11). Catalysed by 6-phosphofructokinase 1: SerAS12_2212, SerAS12_4904.
* D-Fructose 1,6-bisphosphate <=> Glycerone phosphate + D-Glyceraldehyde 3-phosphate (R01068, EC 4.1.2.13). Catalysed by fructose-bisphosphate aldolase, class II: SerAS12_0955, SerAS12_2209, SerAS12_4152; fructose-bisphosphate aldolase, class I: SerAS12_3775.
* D-Glyceraldehyde 3-phosphate <=> Glycerone phosphate (R01015, EC 5.3.1.1). Catalysed by triosephosphate isomerase (TIM): SerAS12_4902.
* D-Glyceraldehyde 3-phosphate <=> 3-Phospho-D-glyceroyl phosphate. D-Glyceraldehyde 3-phosphate + Orthophosphate + NAD+ <=> 3-Phospho-D-glyceroyl phosphate + NADH + H+ (R01061, EC 1.2.1.12). Catalysed by glyceraldehyde 3-phosphate dehydrogenase (phosphorylating): SerAS12_2760, SerAS12_3206.
* D-Glyceraldehyde 3-phosphate + D-Fructose 6-phosphate <=> D-Erythrose 4-phosphate + D-Xylulose 5-phosphate. D-Fructose 6-phosphate + D-Glyceraldehyde 3-phosphate <=> D-Erythrose 4-phosphate + D-Xylulose 5-phosphate (R01067, EC 2.2.1.1). Catalysed by transketolase: SerAS12_3672, SerAS12_4161.
* D-Glyceraldehyde 3-phosphate + Sedoheptulose 7-phosphate <=> D-Xylulose 5-phosphate + D-Ribose 5-phosphate. Sedoheptulose 7-phosphate + D-Glyceraldehyde 3-phosphate <=> D-Ribose 5-phosphate + D-Xylulose 5-phosphate (R01641, EC 2.2.1.1). Catalysed by transketolase: SerAS12_3672, SerAS12_4161.
* D-Ribose 5-phosphate <=> 5-Phospho-alpha-D-ribose 1-diphosphate. ATP + D-Ribose 5-phosphate <=> AMP + 5-Phospho-alpha-D-ribose 1-diphosphate (R01049, EC 2.7.6.1). Catalysed by ribose-phosphate pyrophosphokinase: SerAS12_1937.
* D-Ribose 5-phosphate <=> D-Ribulose 5-phosphate (R01056, EC 5.3.1.6). Catalysed by ribose 5-phosphate isomerase A: SerAS12_4131.
* D-Glyceraldehyde 3-phosphate + Sedoheptulose 7-phosphate <=> D-Erythrose 4-phosphate + D-Fructose 6-phosphate. Sedoheptulose 7-phosphate + D-Glyceraldehyde 3-phosphate <=> D-Erythrose 4-phosphate + D-Fructose 6-phosphate (R08575, EC 2.2.1.2). Catalysed by transaldolase: SerAS12_0628, SerAS12_3671.
* D-Fructose 6-phosphate <=> D-Fructose 1,6-bisphosphate. D-Fructose 1,6-bisphosphate + H2O <=> D-Fructose 6-phosphate + Orthophosphate (R00762, EC 3.1.3.11). Catalysed by fructose-1,6-bisphosphatase II: SerAS12_4896; fructose-1,6-bisphosphatase I: SerAS12_0404.
* 2-Oxoadipate <=> Glutaryl-CoA. 2-Oxoadipate + CoA + NAD+ <=> Glutaryl-CoA + CO2 + NADH + H+ (R01933, EC 1.2.1.-). Catalysed by dihydrolipoyl dehydrogenase: SerAS12_3301, SerAS12_4213, SerAS12_4872; 2-oxoglutarate dehydrogenase E2 component (dihydrolipoamide succinyltransferase): SerAS12_1240.
* Indole <=> L-Tryptophan. L-Serine + Indole <=> L-Tryptophan + H2O (R00674, EC 4.2.1.20). Catalysed by tryptophan synthase alpha chain: SerAS12_2667; tryptophan synthase beta chain: SerAS12_2666.
* S-Adenosyl-L-methionine <=> S-Adenosylmethioninamine. S-Adenosyl-L-methionine + H+ <=> S-Adenosylmethioninamine + CO2 (R00178, EC 4.1.1.50). Catalysed by S-adenosylmethionine decarboxylase: SerAS12_4210.
* Shikimate <=> 3-Dehydroshikimate. Shikimate + PQQ <=> 3-Dehydroshikimate + PQQH2 (R02415, EC 1.1.5.8). Catalysed by quinate dehydrogenase (quinone): SerAS12_2394.
* L-Arginine <=> Urea + L-Ornithine. L-Arginine + H2O <=> L-Ornithine + Urea (R00551, EC 3.5.3.1). Catalysed by arginase: SerAS12_4777.
* Urea <=> Urea-1-carboxylate. ATP + Urea + HCO3- <=> ADP + Orthophosphate + Urea-1-carboxylate (R00774, EC 6.3.4.6). Catalysed by urea/guanidine carboxylase: SerAS12_1395.
* Urea-1-carboxylate <=> CO2. Urea-1-carboxylate + H2O <=> 2 CO2 + 2 Ammonia (R00005, EC 3.5.1.54). Catalysed by allophanate hydrolase: SerAS12_1394.
* L-Arginine <=> Agmatine. L-Arginine <=> Agmatine + CO2 (R00566, EC 4.1.1.19). Catalysed by arginine decarboxylase: SerAS12_4181.
* Agmatine <=> Putrescine. Agmatine + H2O <=> Putrescine + Urea (R01157, EC 3.5.3.11). Catalysed by agmatinase: SerAS12_4178.
* Prephenate <=> 3-(4-Hydroxyphenyl)pyruvate. Prephenate + NAD+ <=> 3-(4-Hydroxyphenyl)pyruvate + CO2 + NADH + H+ (R01728, EC 1.3.1.12). Catalysed by chorismate mutase / prephenate dehydrogenase: SerAS12_0804.
* Isocitrate <=> Oxalosuccinate. Isocitrate + NADP+ <=> Oxalosuccinate + NADPH + H+ (R01899, EC 1.1.1.42). Catalysed by isocitrate dehydrogenase: SerAS12_1976.
* Oxalosuccinate <=> 2-Oxoglutarate. Oxalosuccinate <=> 2-Oxoglutarate + CO2 (R00268, EC 1.1.1.42). Catalysed by isocitrate dehydrogenase: SerAS12_1976.
* (S)-Malate <=> Oxaloacetate. (S)-Malate + Quinone <=> Oxaloacetate + Hydroquinone (R00361, EC 1.1.5.4). Catalysed by malate dehydrogenase (quinone): SerAS12_1495.
* (S)-Malate <=> Fumarate. (S)-Malate <=> Fumarate + H2O (R01082, EC 4.2.1.2). Catalysed by fumarate hydratase, class I: SerAS12_4226; fumarate hydratase, class II: SerAS12_2226.
* D-Glucose 1-phosphate <=> alpha-D-Glucose 6-phosphate (R00959, EC 5.4.2.2). Catalysed by phosphoglucomutase: SerAS12_1214.
* alpha-D-Glucose 6-phosphate <=> beta-D-Glucose 6-phosphate (R02739, EC 5.1.3.15, 5.3.1.9). Catalysed by glucose-6-phosphate 1-epimerase: SerAS12_2761; glucose-6-phosphate isomerase: SerAS12_4580.
* beta-D-Glucose 6-phosphate <=> D-Glucono-1,5-lactone 6-phosphate. beta-D-Glucose 6-phosphate + NADP+ <=> D-Glucono-1,5-lactone 6-phosphate + NADPH + H+ (R02736, EC 1.1.1.363, 1.1.1.49). Catalysed by glucose-6-phosphate 1-dehydrogenase: SerAS12_2861.
* D-Glucono-1,5-lactone 6-phosphate <=> 6-Phospho-D-gluconate. D-Glucono-1,5-lactone 6-phosphate + H2O <=> 6-Phospho-D-gluconate (R02035, EC 3.1.1.31). Catalysed by 6-phosphogluconolactonase: SerAS12_1275, SerAS12_4479.
* 6-Phospho-D-gluconate <=> D-Ribulose 5-phosphate. 6-Phospho-D-gluconate + NADP+ <=> D-Ribulose 5-phosphate + CO2 + NADPH + H+ (R01528, EC 1.1.1.44). Catalysed by 6-phosphogluconate dehydrogenase: SerAS12_1579.
* 6-Phospho-D-gluconate <=> D-Ribulose 5-phosphate. 6-Phospho-D-gluconate + NAD+ <=> D-Ribulose 5-phosphate + CO2 + NADH + H+ (R10221, EC 1.1.1.343). Catalysed by 6-phosphogluconate dehydrogenase: SerAS12_1579.
* beta-D-Glucose 6-phosphate <=> D-Glucono-1,5-lactone 6-phosphate. beta-D-Glucose 6-phosphate + NAD+ <=> D-Glucono-1,5-lactone 6-phosphate + NADH + H+ (R10907, EC 1.1.1.363). Catalysed by glucose-6-phosphate 1-dehydrogenase: SerAS12_2861.
* alpha-D-Glucose 6-phosphate <=> beta-D-Fructose 6-phosphate (R02740, EC 5.3.1.9). Catalysed by glucose-6-phosphate isomerase: SerAS12_4580.
* alpha-D-Glucose 6-phosphate <=> D-Fructose 6-phosphate (R13199, EC 5.3.1.9). Catalysed by glucose-6-phosphate isomerase: SerAS12_4580.
* D-Glucose 1-phosphate <=> D-Glucose 6-phosphate (R08639, EC 5.4.2.2). Catalysed by phosphoglucomutase: SerAS12_1214.
* D-Glucose 6-phosphate <=> D-Glucose. ATP + D-Glucose <=> ADP + D-Glucose 6-phosphate (R00299, EC 2.7.1.2). Catalysed by glucokinase: SerAS12_3601.
* D-Glucono-1,5-lactone <=> D-Gluconic acid. D-Glucono-1,5-lactone + H2O <=> D-Gluconic acid (R01519, EC 3.1.1.17). Catalysed by gluconolactonase: SerAS12_4139.
* D-Gluconic acid <=> 6-Phospho-D-gluconate. ATP + D-Gluconic acid <=> ADP + 6-Phospho-D-gluconate (R01737, EC 2.7.1.12). Catalysed by gluconokinase: SerAS12_4595, SerAS12_4743.
* D-Glucose <=> D-Glucono-1,5-lactone. D-Glucose + Ubiquinone <=> D-Glucono-1,5-lactone + Ubiquinol (R06620, EC 1.1.5.2). Catalysed by quinoprotein glucose dehydrogenase: SerAS12_3175.
* D-Glucose 6-phosphate <=> D-Fructose 6-phosphate (R00771, EC 5.3.1.9). Catalysed by glucose-6-phosphate isomerase: SerAS12_4580.
* 1D-myo-Inositol 3-phosphate <=> myo-Inositol. 1D-myo-Inositol 3-phosphate + H2O <=> myo-Inositol + Orthophosphate (R01187, EC 3.1.3.25). Catalysed by myo-inositol-1(or 4)-monophosphatase: SerAS12_3205, SerAS12_3835.
* myo-Inositol <=> 2,4,6/3,5-Pentahydroxycyclohexanone. myo-Inositol + NAD+ <=> 2,4,6/3,5-Pentahydroxycyclohexanone + NADH + H+ (R01183, EC 1.1.1.18). Catalysed by myo-inositol 2-dehydrogenase / D-chiro-inositol 1-dehydrogenase: SerAS12_2366, SerAS12_4751.
* Starch <=> D-Glucose 1-phosphate. Starch + Orthophosphate <=> Amylose + D-Glucose 1-phosphate (R02111, EC 2.4.1.1). Catalysed by glycogen phosphorylase: SerAS12_4725, SerAS12_4736; 4-alpha-glucanotransferase: SerAS12_4724.
* Starch <=> Maltose + Dextrin. Starch <=> Dextrin + Maltose (R02112, EC 3.2.1.1). Catalysed by alpha-amylase: SerAS12_0014, SerAS12_1363.
* Maltodextrin <=> Maltose. Maltodextrin + H2O <=> Maltose (R11262, EC 3.2.1.1). Catalysed by alpha-amylase: SerAS12_0014, SerAS12_1363.
* L-Homoserine <=> O-Succinyl-L-homoserine. Succinyl-CoA + L-Homoserine <=> CoA + O-Succinyl-L-homoserine (R01777, EC 2.3.1.46). Catalysed by homoserine O-succinyltransferase/O-acetyltransferase: SerAS12_4602.
* O-Succinyl-L-homoserine <=> Succinate + L-Cystathionine. O-Succinyl-L-homoserine + L-Cysteine <=> L-Cystathionine + Succinate (R03260, EC 2.5.1.48). Catalysed by cystathionine gamma-synthase: SerAS12_4883.
* Succinate <=> Succinyl-CoA. ATP + Succinate + CoA <=> ADP + Orthophosphate + Succinyl-CoA (R00405, EC 6.2.1.5). Catalysed by succinyl-CoA synthetase alpha subunit: SerAS12_1242; succinyl-CoA synthetase beta subunit: SerAS12_1241.
* Succinate <=> Fumarate. Quinone + Succinate <=> Hydroquinone + Fumarate (R02164, EC 1.3.5.1). Catalysed by succinate dehydrogenase flavoprotein subunit: SerAS12_1237; succinate dehydrogenase iron-sulfur subunit: SerAS12_1238; succinate dehydrogenase cytochrome b subunit: SerAS12_1235; succinate dehydrogenase membrane anchor subunit: SerAS12_1236; succinate dehydrogenase flavoprotein subunit: SerAS12_0358; succinate dehydrogenase iron-sulfur subunit: SerAS12_0357; succinate dehydrogenase subunit C: SerAS12_0356; succinate dehydrogenase subunit D: SerAS12_0355.
* L-Threonine <=> Glycine. L-Threonine <=> Glycine + Acetaldehyde (R00751, EC 4.1.2.48). Catalysed by threonine aldolase: SerAS12_1643.
* L-Threonine <=> 2-Oxobutanoate. L-Threonine <=> 2-Oxobutanoate + Ammonia (R00996, EC 4.3.1.19). Catalysed by threonine dehydratase: SerAS12_0007, SerAS12_1611, SerAS12_4850.
* Fe-coproporphyrin III <=> Coproporphyrin III. Fe-coproporphyrin III + 2 H+ <=> Coproporphyrin III + Fe2+ (R11329, EC 4.99.1.9). Catalysed by protoporphyrin/coproporphyrin ferrochelatase: SerAS12_1071.
* Aminofructose 6-phosphate <=> Iminoerythrose 4-phosphate. Aminofructose 6-phosphate + D-Ribose 5-phosphate <=> Iminoerythrose 4-phosphate + Sedoheptulose 7-phosphate (R06590, EC 2.2.1.1). Catalysed by transketolase: SerAS12_3672, SerAS12_4161.
* AMP <=> ADP. ATP + AMP <=> 2 ADP (R00127, EC 2.7.4.3). Catalysed by adenylate kinase: SerAS12_1067.
* IMP <=> 1-(5'-Phosphoribosyl)-5-formamido-4-imidazolecarboxamide. IMP + H2O <=> 1-(5'-Phosphoribosyl)-5-formamido-4-imidazolecarboxamide (R01127, EC 3.5.4.10). Catalysed by phosphoribosylaminoimidazolecarboxamide formyltransferase / IMP cyclohydrolase: SerAS12_0255.
* IMP <=> Xanthosine 5'-phosphate. IMP + NAD+ + H2O <=> Xanthosine 5'-phosphate + NADH + H+ (R01130, EC 1.1.1.205). Catalysed by IMP dehydrogenase: SerAS12_3801.
* Xanthosine 5'-phosphate <=> Xanthine. Xanthosine 5'-phosphate + Diphosphate <=> Xanthine + 5-Phospho-alpha-D-ribose 1-diphosphate (R02142, EC 2.4.2.22, 2.4.2.8). Catalysed by hypoxanthine phosphoribosyltransferase: SerAS12_4206; xanthine phosphoribosyltransferase: SerAS12_0889.
* Xanthosine 5'-phosphate <=> Xanthosine. Xanthosine 5'-phosphate + H2O <=> Xanthosine + Orthophosphate (R02719, EC 3.1.3.5). Catalysed by 5'-nucleotidase: SerAS12_1196; 5'/3'-nucleotidase: SerAS12_0753; 5'-nucleotidase / UDP-sugar diphosphatase: SerAS12_1075.
* Xanthosine <=> Xanthine. Xanthosine + Orthophosphate <=> Xanthine + alpha-D-Ribose 1-phosphate (R02297, EC 2.4.2.1). Catalysed by purine-nucleoside phosphorylase: SerAS12_4371; purine-nucleoside phosphorylase: SerAS12_0604; purine/pyrimidine-nucleoside phosphorylase: SerAS12_0948.
* L-Asparagine <=> L-Aspartate. ATP + L-Aspartate + Ammonia <=> AMP + Diphosphate + L-Asparagine (R00483, EC 6.3.1.1). Catalysed by aspartate--ammonia ligase: SerAS12_4992.
* L-Asparagine <=> L-Aspartate. L-Asparagine + H2O <=> L-Aspartate + Ammonia (R00485, EC 3.5.1.1). Catalysed by L-asparaginase: SerAS12_1676, SerAS12_2462, SerAS12_2755; L-asparaginase / beta-aspartyl-peptidase: SerAS12_1518.
* Sulfate <=> Adenylyl sulfate. ATP + Sulfate <=> Diphosphate + Adenylyl sulfate (R00529, EC 2.7.7.4). Catalysed by sulfate adenylyltransferase subunit 1: SerAS12_0746; sulfate adenylyltransferase subunit 2: SerAS12_0745.
* L-Asparagine <=> L-Aspartate. ATP + L-Aspartate + L-Glutamine + H2O <=> AMP + Diphosphate + L-Asparagine + L-Glutamate (R00578, EC 6.3.5.4). Catalysed by asparagine synthase (glutamine-hydrolysing): SerAS12_1194.
* N-Acetylornithine <=> L-Ornithine. N-Acetylornithine + H2O <=> Acetate + L-Ornithine (R00669, EC 3.5.1.16). Catalysed by acetylornithine deacetylase: SerAS12_4877.
* Ethanol <=> Acetaldehyde. Ethanol + NADP+ <=> Acetaldehyde + NADPH + H+ (R00746, EC 1.1.1.2). Catalysed by alcohol dehydrogenase (NADP+): SerAS12_4545.
* Ethanol <=> Acetaldehyde. Ethanol + NAD+ <=> Acetaldehyde + NADH + H+ (R00754, EC 1.1.1.1). Catalysed by S-(hydroxymethyl)glutathione dehydrogenase / alcohol dehydrogenase: SerAS12_1526; acetaldehyde dehydrogenase / alcohol dehydrogenase: SerAS12_2735; alcohol dehydrogenase, propanol-preferring: SerAS12_2383.
* 5-Phosphoribosylamine <=> 5-Phospho-alpha-D-ribose 1-diphosphate. 5-Phosphoribosylamine + Diphosphate + L-Glutamate <=> L-Glutamine + 5-Phospho-alpha-D-ribose 1-diphosphate + H2O (R01072, EC 2.4.2.14). Catalysed by amidophosphoribosyltransferase: SerAS12_3527.
* L-Leucine <=> 4-Methyl-2-oxopentanoate. L-Leucine + 2-Oxoglutarate <=> 4-Methyl-2-oxopentanoate + L-Glutamate (R01090, EC 2.6.1.42). Catalysed by branched-chain amino acid aminotransferase: SerAS12_4298, SerAS12_4852.
* Butanoyl-CoA <=> Crotonoyl-CoA. Butanoyl-CoA + NAD+ <=> Crotonoyl-CoA + NADH + H+ (R01171, EC 1.3.1.44). Catalysed by enoyl-[acyl-carrier protein] reductase / trans-2-enoyl-CoA reductase (NAD+): SerAS12_1905.
* Phenyllactate <=> Phenylpyruvate. Phenyllactate + NAD+ <=> Phenylpyruvate + NADH + H+ (R01370, EC 1.1.1.237). Catalysed by hydroxycarboxylate dehydrogenase B: SerAS12_1961.
* Phenyllactate <=> Phenylpyruvate. Phenyllactate + NADP+ <=> Phenylpyruvate + NADPH + H+ (R01371, EC 1.1.1.237). Catalysed by hydroxycarboxylate dehydrogenase B: SerAS12_1961.
* alpha-D-Glucose <=> beta-D-Glucose (R01602, EC 5.1.3.3). Catalysed by aldose 1-epimerase: SerAS12_1263.
* beta-D-Glucose <=> beta-D-Glucose 6-phosphate. ATP + beta-D-Glucose <=> ADP + beta-D-Glucose 6-phosphate (R01600, EC 2.7.1.2). Catalysed by glucokinase: SerAS12_3601.
* Apo-[acyl-carrier protein] <=> Acyl-carrier protein. CoA + Apo-[acyl-carrier protein] <=> Adenosine 3',5'-bisphosphate + Acyl-carrier protein (R01625, EC 2.7.8.7). Catalysed by holo-[acyl-carrier protein] synthase: SerAS12_3857; enterobactin synthetase component D / holo-[acyl-carrier protein] synthase: SerAS12_3288, SerAS12_4288.
* alpha-D-Glucose <=> alpha-D-Glucose 6-phosphate. ATP + alpha-D-Glucose <=> ADP + alpha-D-Glucose 6-phosphate (R01786, EC 2.7.1.2). Catalysed by glucokinase: SerAS12_3601.
* (S)-3-Hydroxybutanoyl-CoA <=> Acetoacetyl-CoA. (S)-3-Hydroxybutanoyl-CoA + NAD+ <=> Acetoacetyl-CoA + NADH + H+ (R01975, EC 1.1.1.35). Catalysed by 3-hydroxyacyl-CoA dehydrogenase / enoyl-CoA hydratase / 3-hydroxybutyryl-CoA epimerase: SerAS12_3570; 3-hydroxyacyl-CoA dehydrogenase / enoyl-CoA hydratase / 3-hydroxybutyryl-CoA epimerase / enoyl-CoA isomerase: SerAS12_0217.
* N-Acetylornithine <=> N-Acetyl-L-glutamate 5-semialdehyde. N-Acetylornithine + 2-Oxoglutarate <=> N-Acetyl-L-glutamate 5-semialdehyde + L-Glutamate (R02283, EC 2.6.1.11). Catalysed by acetylornithine/N-succinyldiaminopimelate aminotransferase: SerAS12_4675.
* Prunasin <=> Mandelonitrile. Prunasin + H2O <=> Mandelonitrile + D-Glucose (R02558, EC 3.2.1.21). Catalysed by beta-glucosidase: SerAS12_1343.
* (R,R)-Butane-2,3-diol <=> (R)-Acetoin. (R,R)-Butane-2,3-diol + NAD+ <=> (R)-Acetoin + NADH + H+ (R02946, EC 1.1.1.4). Catalysed by (R,R)-butanediol dehydrogenase / meso-butanediol dehydrogenase / diacetyl reductase: SerAS12_3198; meso-butanediol dehydrogenase / (S,S)-butanediol dehydrogenase / diacetyl reductase: SerAS12_3300.
* Prunasin <=> Amygdalin. Prunasin + D-Glucose <=> Amygdalin + H2O (R02985, EC 3.2.1.21). Catalysed by beta-glucosidase: SerAS12_1343.
* (S)-3-Hydroxybutanoyl-CoA <=> Crotonoyl-CoA. (S)-3-Hydroxybutanoyl-CoA <=> Crotonoyl-CoA + H2O (R03026, EC 4.2.1.17). Catalysed by enoyl-CoA hydratase: SerAS12_3149; 3-hydroxyacyl-CoA dehydrogenase / enoyl-CoA hydratase / 3-hydroxybutyryl-CoA epimerase: SerAS12_3570; 3-hydroxyacyl-CoA dehydrogenase / enoyl-CoA hydratase / 3-hydroxybutyryl-CoA epimerase / enoyl-CoA isomerase: SerAS12_0217.
* (R)-3-(4-Hydroxyphenyl)lactate <=> 3-(4-Hydroxyphenyl)pyruvate. (R)-3-(4-Hydroxyphenyl)lactate + NAD+ <=> 3-(4-Hydroxyphenyl)pyruvate + NADH + H+ (R03337, EC 1.1.1.237). Catalysed by hydroxycarboxylate dehydrogenase B: SerAS12_1961.
* (R)-3-(4-Hydroxyphenyl)lactate <=> 3-(4-Hydroxyphenyl)pyruvate. (R)-3-(4-Hydroxyphenyl)lactate + NADP+ <=> 3-(4-Hydroxyphenyl)pyruvate + NADPH + H+ (R03339, EC 1.1.1.237). Catalysed by hydroxycarboxylate dehydrogenase B: SerAS12_1961.
* (S,S)-Butane-2,3-diol <=> (S)-Acetoin. (S,S)-Butane-2,3-diol + NAD+ <=> (S)-Acetoin + NADH + H+ (R03707, EC 1.1.1.76). Catalysed by meso-butanediol dehydrogenase / (S,S)-butanediol dehydrogenase / diacetyl reductase: SerAS12_3300; meso-butanediol dehydrogenase / (S,S)-butanediol dehydrogenase / diacetyl reductase: SerAS12_2000.
* 5-Phosphoribosylamine <=> 5'-Phosphoribosylglycinamide. ATP + 5-Phosphoribosylamine + Glycine <=> ADP + Orthophosphate + 5'-Phosphoribosylglycinamide (R04144, EC 6.3.4.13). Catalysed by phosphoribosylamine---glycine ligase: SerAS12_0254.
* 5'-Phosphoribosylglycinamide <=> 5'-Phosphoribosyl-N-formylglycinamide. 10-Formyltetrahydrofolate + 5'-Phosphoribosylglycinamide <=> Tetrahydrofolate + 5'-Phosphoribosyl-N-formylglycinamide (R04325, EC 2.1.2.2). Catalysed by phosphoribosylglycinamide formyltransferase 1: SerAS12_3733.
* 5'-Phosphoribosyl-N-formylglycinamide <=> 2-(Formamido)-N1-(5'-phosphoribosyl)acetamidine. ATP + 5'-Phosphoribosyl-N-formylglycinamide + L-Glutamine + H2O <=> ADP + Orthophosphate + 2-(Formamido)-N1-(5'-phosphoribosyl)acetamidine + L-Glutamate (R04463, EC 6.3.5.3). Catalysed by phosphoribosylformylglycinamidine synthase: SerAS12_3847.
* 2-(Formamido)-N1-(5'-phosphoribosyl)acetamidine <=> Aminoimidazole ribotide. ATP + 2-(Formamido)-N1-(5'-phosphoribosyl)acetamidine <=> ADP + Orthophosphate + Aminoimidazole ribotide (R04208, EC 6.3.3.1). Catalysed by phosphoribosylformylglycinamidine cyclo-ligase: SerAS12_3732.
* Aminoimidazole ribotide <=> 5-Carboxyamino-1-(5-phospho-D-ribosyl)imidazole. ATP + Aminoimidazole ribotide + HCO3- <=> ADP + Orthophosphate + 5-Carboxyamino-1-(5-phospho-D-ribosyl)imidazole (R07404, EC 6.3.4.18). Catalysed by 5-(carboxyamino)imidazole ribonucleotide synthase: SerAS12_1091.
* 5-Carboxyamino-1-(5-phospho-D-ribosyl)imidazole <=> 1-(5-Phospho-D-ribosyl)-5-amino-4-imidazolecarboxylate (R07405, EC 5.4.99.18). Catalysed by 5-(carboxyamino)imidazole ribonucleotide mutase: SerAS12_1092.
* 1-(5-Phospho-D-ribosyl)-5-amino-4-imidazolecarboxylate <=> 1-(5'-Phosphoribosyl)-5-amino-4-(N-succinocarboxamide)-imidazole. ATP + 1-(5-Phospho-D-ribosyl)-5-amino-4-imidazolecarboxylate + L-Aspartate <=> ADP + Orthophosphate + 1-(5'-Phosphoribosyl)-5-amino-4-(N-succinocarboxamide)-imidazole (R04591, EC 6.3.2.6). Catalysed by phosphoribosylaminoimidazole-succinocarboxamide synthase: SerAS12_3701.
* 1-(5'-Phosphoribosyl)-5-amino-4-(N-succinocarboxamide)-imidazole <=> 1-(5'-Phosphoribosyl)-5-amino-4-imidazolecarboxamide. 1-(5'-Phosphoribosyl)-5-amino-4-(N-succinocarboxamide)-imidazole <=> Fumarate + 1-(5'-Phosphoribosyl)-5-amino-4-imidazolecarboxamide (R04559, EC 4.3.2.2). Catalysed by adenylosuccinate lyase: SerAS12_1971.
* 1-(5'-Phosphoribosyl)-5-amino-4-imidazolecarboxamide <=> 1-(5'-Phosphoribosyl)-5-formamido-4-imidazolecarboxamide. 10-Formyltetrahydrofolate + 1-(5'-Phosphoribosyl)-5-amino-4-imidazolecarboxamide <=> Tetrahydrofolate + 1-(5'-Phosphoribosyl)-5-formamido-4-imidazolecarboxamide (R04560, EC 2.1.2.3). Catalysed by phosphoribosylaminoimidazolecarboxamide formyltransferase / IMP cyclohydrolase: SerAS12_0255.
* 5'-Phosphoribosylglycinamide <=> 5'-Phosphoribosyl-N-formylglycinamide. Formate + ATP + 5'-Phosphoribosylglycinamide <=> ADP + Orthophosphate + 5'-Phosphoribosyl-N-formylglycinamide (R06974, EC 6.3.1.21). Catalysed by phosphoribosylglycinamide formyltransferase 2: SerAS12_2901.
* (2S,3S)-3-Hydroxy-2-methylbutanoyl-CoA <=> 2-Methylacetoacetyl-CoA. (2S,3S)-3-Hydroxy-2-methylbutanoyl-CoA + NAD+ <=> 2-Methylacetoacetyl-CoA + NADH + H+ (R04203, EC 1.1.1.35). Catalysed by 3-hydroxyacyl-CoA dehydrogenase / enoyl-CoA hydratase / 3-hydroxybutyryl-CoA epimerase: SerAS12_3570; 3-hydroxyacyl-CoA dehydrogenase / enoyl-CoA hydratase / 3-hydroxybutyryl-CoA epimerase / enoyl-CoA isomerase: SerAS12_0217.
* (2S,3S)-3-Hydroxy-2-methylbutanoyl-CoA <=> 2-Methylbut-2-enoyl-CoA. (2S,3S)-3-Hydroxy-2-methylbutanoyl-CoA <=> 2-Methylbut-2-enoyl-CoA + H2O (R04204, EC 4.2.1.17). Catalysed by enoyl-CoA hydratase: SerAS12_3149; 3-hydroxyacyl-CoA dehydrogenase / enoyl-CoA hydratase / 3-hydroxybutyryl-CoA epimerase: SerAS12_3570; 3-hydroxyacyl-CoA dehydrogenase / enoyl-CoA hydratase / 3-hydroxybutyryl-CoA epimerase / enoyl-CoA isomerase: SerAS12_0217.
* 2-Octaprenyl-6-methoxy-1,4-benzoquinone <=> 2-Octaprenyl-3-methyl-6-methoxy-1,4-benzoquinone. 2-Octaprenyl-6-methoxy-1,4-benzoquinone + S-Adenosyl-L-methionine <=> 2-Octaprenyl-3-methyl-6-methoxy-1,4-benzoquinone + S-Adenosyl-L-homocysteine (R04990). Catalysed by demethylmenaquinone methyltransferase / 2-methoxy-6-polyprenyl-1,4-benzoquinol methylase: SerAS12_0204.
* 2-Octaprenyl-3-methyl-5-hydroxy-6-methoxy-1,4-benzoquinone <=> Ubiquinone-8. 2-Octaprenyl-3-methyl-5-hydroxy-6-methoxy-1,4-benzoquinone + S-Adenosyl-L-methionine <=> Ubiquinone-8 + S-Adenosyl-L-homocysteine (R05614, EC 2.1.1.64). Catalysed by 2-polyprenyl-6-hydroxyphenyl methylase / 3-demethylubiquinone-9 3-methyltransferase: SerAS12_3467.
* Ethanol <=> Acetaldehyde. Ethanol + Ubiquinone <=> Acetaldehyde + Ubiquinol (R09479, EC 1.1.5.5). Catalysed by alcohol dehydrogenase (quinone), cytochrome c subunit: SerAS12_2078.
* meso-2,3-Butanediol <=> (S)-Acetoin. meso-2,3-Butanediol + NAD+ <=> (S)-Acetoin + NADH + H+ (R10504, EC 1.1.1.-). Catalysed by (R,R)-butanediol dehydrogenase / meso-butanediol dehydrogenase / diacetyl reductase: SerAS12_3198.
* meso-2,3-Butanediol <=> (R)-Acetoin. meso-2,3-Butanediol + NAD+ <=> (R)-Acetoin + NADH + H+ (R10505, EC 1.1.1.-). Catalysed by meso-butanediol dehydrogenase / (S,S)-butanediol dehydrogenase / diacetyl reductase: SerAS12_3300; meso-butanediol dehydrogenase / (S,S)-butanediol dehydrogenase / diacetyl reductase: SerAS12_2000.
* Tabtoxinine-beta-lactam <=> N1-Acetyl-tabtoxinine-beta-lactam. Acetyl-CoA + Tabtoxinine-beta-lactam <=> CoA + N1-Acetyl-tabtoxinine-beta-lactam (R10893, EC 2.3.1.-). Catalysed by acetyltransferase: SerAS12_0226.
* Links Sinigrin and Sinigrin-6-phosphate. Sinigrin + Protein N(pi)-phospho-L-histidine <=> Sinigrin-6-phosphate + Protein histidine (R13791, EC 2.7.1.-). Catalysed by beta-glucoside PTS system EIICBA component: SerAS12_0088, SerAS12_2281.
* UDP-glucose <=> D-Glucose 1-phosphate. UTP + D-Glucose 1-phosphate <=> Diphosphate + UDP-glucose (R00289, EC 2.7.7.9). Catalysed by UTP--glucose-1-phosphate uridylyltransferase: SerAS12_1551, SerAS12_1552, SerAS12_2741.
* D-Fructose <=> D-Fructose 6-phosphate. ATP + D-Fructose <=> ADP + D-Fructose 6-phosphate (R00760, EC 2.7.1.4). Catalysed by fructokinase: SerAS12_0958, SerAS12_4348.
* Sucrose <=> D-Fructose. Sucrose + H2O <=> D-Fructose + D-Glucose (R00801, EC 3.2.1.20, 3.2.1.26). Catalysed by alpha-glucosidase: SerAS12_0974, SerAS12_2516, SerAS12_3803; beta-fructofuranosidase: SerAS12_2026, SerAS12_4351.
* UDP-glucose <=> alpha,alpha'-Trehalose 6-phosphate. UDP-glucose + alpha-D-Glucose 6-phosphate <=> UDP + alpha,alpha'-Trehalose 6-phosphate (R02737, EC 2.4.1.15). Catalysed by trehalose 6-phosphate synthase: SerAS12_0520.
* Enzyme N6-(dihydrolipoyl)lysine + NAD+ <=> Enzyme N6-(lipoyl)lysine + NADH + H+ (R07618, EC 1.8.1.4). Catalysed by dihydrolipoyl dehydrogenase: SerAS12_3301, SerAS12_4213, SerAS12_4872.
* Sinigrin-6-phosphate + H2O <=> Allyl isothiocyanate + Sulfate + D-Glucose 6-phosphate (R13792, EC 3.2.1.86). Catalysed by 6-phospho-beta-glucosidase: SerAS12_0089, SerAS12_0512, SerAS12_0760, SerAS12_2282, SerAS12_2412, SerAS12_2483, SerAS12_4363.

[Other genes on the map]
* SerAS12_4728: Thiosulfate sulfurtransferase glpE [K02439; EC 2.8.1.1]
* SerAS12_1848: Phosphate acyltransferase [K03621; EC 2.3.1.274]
* SerAS12_0644: Taurine catabolism dioxygenase TauD/TfdA [K22874; EC 1.14.20.9, 1.14.20.10]
* SerAS12_0643: Pyoverdine biosynthesis protein [K22952; EC 4.1.99.24]
* SerAS12_0449: Sterol-binding domain protein [K24843]

[Modules complete in this genome]
* Valine/isoleucine biosynthesis, pyruvate => valine / 2-oxobutanoate => isoleucine (M00019)
* Cysteine biosynthesis, serine => cysteine (M00021)
* Shikimate pathway, phosphoenolpyruvate + erythrose-4P => chorismate (M00022)
* Tryptophan biosynthesis, chorismate => tryptophan (M00023)
* Phenylalanine biosynthesis, chorismate => phenylpyruvate => phenylalanine (M00024)
* Riboflavin biosynthesis, plants and bacteria, GTP => riboflavin/FMN/FAD (M00125)
* C10-C20 isoprenoid biosynthesis, bacteria (M00364)
* Histidine biosynthesis, PRPP => histidine (M00026)
* Glyoxylate cycle (M00012)
* Menaquinone biosynthesis, chorismate (+ polyprenyl-PP) => menaquinol (M00116)
* Ubiquinone biosynthesis, prokaryotes, chorismate (+ polyprenyl-PP) => ubiquinol (M00117)
* Pantothenate biosynthesis, valine/L-aspartate => pantothenate (M00119)
* Threonine biosynthesis, aspartate => homoserine => threonine (M00018)
* Heme biosynthesis, plants and bacteria, glutamate => heme (M00121)
* C5 isoprenoid biosynthesis, non-mevalonate pathway (M00096)
* Leucine biosynthesis, 2-oxoisovalerate => 2-oxoisocaproate (M00432)
* Siroheme biosynthesis, glutamyl-tRNA => siroheme (M00846)
* Pyrrolnitrin biosynthesis, tryptophan => pyrrolnitrin (M00790)
* dTDP-L-Rha biosynthesis, Glc-1P => dTDP-L-Rha (M00793)
* Prodigiosin biosynthesis, L-proline => prodigiosin (M00837)
* Aerobactin biosynthesis, lysine => aerobactin (M00918)
* Ubiquinone biosynthesis, O2-independent, prokaryotes, chorismate (+ polyprenyl-PP) => ubiquinol (M00989)

[Related pathways]
* Glycolysis / Gluconeogenesis; Citrate cycle (TCA cycle); Pentose phosphate pathway; Ascorbate and aldarate metabolism; Mycolic acid biosynthesis; Ubiquinone and other terpenoid-quinone biosynthesis; Arginine biosynthesis; Purine metabolism; Alanine, aspartate and glutamate metabolism; Glycine, serine and threonine metabolism; Monobactam biosynthesis; Cysteine and methionine metabolism; Valine, leucine and isoleucine degradation; Valine, leucine and isoleucine biosynthesis; Lysine biosynthesis; Carbapenem biosynthesis; Prodigiosin biosynthesis; Histidine metabolism; Tryptophan metabolism; Phenylalanine, tyrosine and tryptophan biosynthesis; Novobiocin biosynthesis; Staurosporine biosynthesis; Phosphonate and phosphinate metabolism; Cyanoamino acid metabolism; Starch and sucrose metabolism; Streptomycin biosynthesis; Polyketide sugar unit biosynthesis; Acarbose and validamycin biosynthesis; Glycerophospholipid metabolism; alpha-Linolenic acid metabolism; Glyoxylate and dicarboxylate metabolism; Butanoate metabolism; Riboflavin metabolism; Pantothenate and CoA biosynthesis; Porphyrin metabolism; Terpenoid backbone biosynthesis; Biosynthesis of various other secondary metabolites; Biosynthesis of various plant secondary metabolites; Biosynthesis of siderophore group nonribosomal peptides
